One subsystem of AGORA2 Lactobacillus gasseri CECT 5714, a genome-scale metabolic model of Lactobacillus gasseri CECT 5714, version 2.01: 9 reactions and 10 genes.
Reactions are grouped by the subsystem they have in other AGORA2 strains.

1. 4-Hydroxy-L-threonine synthase, EC 4.2.3.1
   Water + O-Phospho-4-hydroxy-L-threonine → 4-Hydroxy-L-threonine + hydrogenphosphate  (cytoplasm)
   Genes: WP_003651652.1 or A131_RS00215

2. Erythrose 4-phosphate dehydrogenase, EC 1.2.1.72
   D-Erythrose 4-phosphate + Water + Nicotinamide adenine dinucleotide ⇌ 4-Phospho-D-erythronate + 2 proton + Nicotinamide adenine dinucleotide - reduced  (cytoplasm)
   Genes: A131_RS07985

3. Pyridoxine biosynthesis glutamine amidotransferase, EC 2.4.2.-
   Glyceraldehyde 3-phosphate + L-glutamine + D-ribulose 5-phosphate(2-) → L-glutamate + 3 Water + proton + hydrogenphosphate + Pyridoxal 5-phosphate  (cytoplasm)

4. Pyridoxamine Kinase, EC 2.7.1.35
   ATP + Pyridoxamine → ADP + proton + Pyridoxamine 5-phosphate  (cytoplasm)
   Genes: WP_003647548.1 or A131_RS02140 or WP_003651647.1 or A131_RS00225

5. Pyridoxamine 5-Phosphate Oxidase, EC 1.4.3.5
   Water + O2 + Pyridoxamine 5-phosphate → Hydrogen peroxide + Ammonium + Pyridoxal 5-phosphate  (cytoplasm)
   Genes: A131_RS00990 or A131_RS03045 or WP_003647556.1

6. Pyridoxal Kinase, EC 2.7.1.35
   ATP + Pyridoxal → ADP + proton + Pyridoxal 5-phosphate  (cytoplasm)
   Genes: WP_003647548.1 or A131_RS02140 or WP_003651647.1 or A131_RS00225

7. Pyridoxine Kinase, EC 2.7.1.35
   ATP + Pyridoxine → ADP + proton + Pyridoxine 5-phosphate  (cytoplasm)
   Genes: A131_RS02140 or WP_003647548.1 or A131_RS00225 or WP_003651647.1

8. Pyridoxine 5-Phosphate Oxidase, EC 1.4.3.5
   O2 + Pyridoxine 5-phosphate → Hydrogen peroxide + Pyridoxal 5-phosphate  (cytoplasm)
   Genes: A131_RS00990 or WP_003647556.1 or A131_RS03045

9. pyridoxine 5-phosphate oxidase (anaerboic, EC 1.4.3.5
   Nicotinamide adenine dinucleotide + Pyridoxine 5-phosphate → proton + Nicotinamide adenine dinucleotide - reduced + Pyridoxal 5-phosphate  (cytoplasm)

Subsystem: Vitamin B6 metabolism